Agrobacterium tumefaciens str. C58 SEED model (ModelSEED/ProjectNotebooks): Reactions with no subsystem (part 1 of 5)
Organism: Agrobacterium fabrum str. C58
733 reactions and 611 genes.

1. EX_cpd00104_b
   BIOT <->  (extracellular)

2. EX_cpd01914_b
   L-Methionine S-oxide <->  (extracellular)

3. EX_cpd00073_b
   Urea <->  (extracellular)

4. EX_cpd00305_b
   Thiamin <->  (extracellular)

5. EX_cpd00971_b
   Na+ <->  (extracellular)

6. EX_cpd11590_b
   met-L-ala-L <->  (extracellular)

7. EX_cpd00268_b
   H2S2O3 <->  (extracellular)

8. EX_cpd00322_b
   L-Isoleucine <->  (extracellular)

9. EX_cpd00179_b
   Maltose <->  (extracellular)

10. EX_cpd00063_b
   Ca2+ <->  (extracellular)

11. EX_cpd00001_b
   H2O <->  (extracellular)

12. EX_cpd11586_b
   ala-L-glu-L <->  (extracellular)

13. EX_cpd00027_b
   D-Glucose <->  (extracellular)

14. EX_cpd11595_b
   chromate <->  (extracellular)

15. EX_cpd11589_b
   gly-asp-L <->  (extracellular)

16. EX_cpd15603_b
   Gly-Cys <->  (extracellular)

17. EX_cpd00106_b
   Fumarate <->  (extracellular)

18. EX_cpd03847_b
   Myristic acid <->  (extracellular)

19. EX_cpd11588_b
   gly-pro-L <->  (extracellular)

20. EX_cpd00060_b
   L-Methionine <->  (extracellular)

21. EX_cpd00048_b
   Sulfate <->  (extracellular)

22. EX_cpd11575_b
   MOPS <->  (extracellular)

23. EX_cpd00036_b
   Succinate <->  (extracellular)

24. EX_cpd01242_b
   Thyminose <->  (extracellular)

25. EX_cpd00023_b
   L-Glutamate <->  (extracellular)

26. EX_cpd01262_b
   Amylotriose <->  (extracellular)

27. EX_cpd15605_b
   Gly-Phe <->  (extracellular)

28. EX_cpd00105_b
   D-Ribose <->  (extracellular)

29. EX_cpd11579_b
   ethanesulfonate <->  (extracellular)

30. EX_cpd03724_b
   Ferrichrome <->  (extracellular)

31. EX_cpd00041_b
   L-Aspartate <->  (extracellular)

32. EX_cpd00156_b
   L-Valine <->  (extracellular)

33. EX_cpd15606_b
   Gly-Tyr <->  (extracellular)

34. EX_cpd00009_b
   Phosphate <->  (extracellular)

35. EX_cpd00013_b
   NH3 <->  (extracellular)

36. EX_cpd00637_b
   D-Methionine <->  (extracellular)

37. EX_cpd10515_b
   Fe2+ <->  (extracellular)

38. EX_cpd00030_b
   Mn2+ <->  (extracellular)

39. EX_cpd11591_b
   Gly-Met <->  (extracellular)

40. EX_cpd00254_b
   Mg <->  (extracellular)

41. EX_cpd11582_b
   ala-L-Thr-L <->  (extracellular)

42. EX_cpd00119_b
   L-Histidine <->  (extracellular)

43. EX_cpd01080_b
   ocdca <->  (extracellular)

44. EX_cpd00137_b
   Citrate <->  (extracellular)

45. EX_cpd00067_b
   H+ <->  (extracellular)

46. EX_cpd00210_b
   Taurine <->  (extracellular)

47. EX_cpd00034_b
   Zn2+ <->  (extracellular)

48. EX_cpd04098_b
   Arsenite <->  (extracellular)

49. EX_cpd15604_b
   Gly-Leu <->  (extracellular)

50. EX_cpd00149_b
   Co2+ <->  (extracellular)

51. EX_cpd00154_b
   Xylose <->  (extracellular)

52. EX_cpd11580_b
   Gly-Gln <->  (extracellular)

53. EX_cpd00107_b
   L-Leucine <->  (extracellular)

54. EX_cpd00129_b
   L-Proline <->  (extracellular)

55. EX_cpd11583_b
   Ala-Leu <->  (extracellular)

56. EX_cpd11596_b
   butanesulfonate <->  (extracellular)

57. EX_cpd00007_b
   O2 <->  (extracellular)

58. EX_cpd00214_b
   Palmitate <->  (extracellular)

59. EX_cpd00058_b
   Cu2+ <->  (extracellular)

60. EX_cpd08023_b
   methanesulfonate <->  (extracellular)

61. EX_cpd01012_b
   Cd2+ <->  (extracellular)

62. EX_cpd11574_b
   Molybdate <->  (extracellular)

63. EX_cpd00531_b
   Hg2+ <->  (extracellular)

64. EX_cpd00011_b
   CO2 <->  (extracellular)

65. EX_cpd03048_b
   Isethionate <->  (extracellular)

66. EX_cpd09878_b
   Sulfoacetate <->  (extracellular)

67. EX_cpd11585_b
   L-alanylglycine <->  (extracellular)

68. EX_cpd01048_b
   Arsenate <->  (extracellular)

69. EX_cpd00205_b
   K+ <->  (extracellular)

70. EX_cpd11576_b
   L-methionine R-oxide <->  (extracellular)

71. EX_cpd11416_b
   Biomass <->  (extracellular)

72. EX_cpd11584_b
   Ala-His <->  (extracellular)

73. EX_cpd00080_b
   Glycerol-3-phosphate <->  (extracellular)

74. EX_cpd00264_b
   Spermidine <->  (extracellular)

75. EX_cpd00540_b
   BET <->  (extracellular)

76. EX_cpd03725_b
   Fe(III)dicitrate <->  (extracellular)

77. EX_cpd00099_b
   Cl- <->  (extracellular)

78. EX_cpd11593_b
   ala-L-asp-L <->  (extracellular)

79. EX_cpd00222_b
   GLCN <->  (extracellular)

80. EX_cpd11592_b
   gly-glu-L <->  (extracellular)

81. EX_cpd01329_b
   Maltohexaose <->  (extracellular)

82. EX_cpd00130_b
   L-Malate <->  (extracellular)

83. EX_cpd11581_b
   gly-asn-L <->  (extracellular)

84. EX_cpd00224_b
   L-Arabinose <->  (extracellular)

85. EX_cpd10516_b
   fe3 <->  (extracellular)

86. EX_cpd00118_b
   Putrescine <->  (extracellular)

87. EX_cpd00053_b
   L-Glutamine <->  (extracellular)

88. EX_cpd04097_b
   Pb <->  (extracellular)

89. EX_cpd01017_b
   Cys-Gly <->  (extracellular)

90. EX_cpd11587_b
   Ala-Gln <->  (extracellular)

91. EX_cpd00395_b
   L-Cysteate <->  (extracellular)

92. EX_cpd11578_b
   hexanesulfonate <->  (extracellular)

93. Lysophospholipase L2 (2-acylglycerophosphoglycerol, n-C18:1) (rxn08851), EC 3.1.1.5
   H2O + 2-Acyl-sn-glycero-3-phosphoglycerol octadec-11-enoyl <-> H+ + Glycerophosphoglycerol + octadecenoate  (cytosol)
   Genes: peg.3202 or peg.493

94. Lysophospholipase L2 (2-acylglycerophosphoglycerol, n-C18:0) (rxn10373), EC 3.1.1.5
   H2O + 2-Acyl-sn-glycero-3-phosphoglycerol octadecanoyl <-> H+ + Glycerophosphoglycerol + ocdca_C18H35O2  (cytosol)
   Genes: peg.3202 or peg.493

95. Lysophospholipase L1 (2-acylglycerophosphoglycerol, n-C12:0) (periplasm) (rxn08810), EC 3.1.1.5
   H2O + 1-Acyl-sn-glycero-3-phosphoglycerol dodecanoyl <-> H+ + ddca + Glycerophosphoglycerol  (cytosol)
   Genes: peg.3202 or peg.493

96. Lysophospholipase L1 (2-acylglycerophosphoethanolamine, n-C12:0) (periplasm) (rxn08803), EC 3.1.1.5
   H2O + 1-Acyl-sn-glycero-3-phosphoethanolamine dodecanoyl <-> H+ + Glycerophosphoethanolamine + ddca  (cytosol)
   Genes: peg.3202 or peg.493

97. Lysophospholipase L2 (2-acylglycerophosphoethanolamine, n-C16:1) (rxn08842), EC 3.1.1.5
   H2O + 2-Acyl-sn-glycero-3-phosphoethanolamine hexadec-9-enoyl <-> H+ + Glycerophosphoethanolamine + hexadecenoate  (cytosol)
   Genes: peg.3202 or peg.493

98. Lysophospholipase L1 (2-acylglycerophosphoethanolamine, n-C16:1) (periplasm) (rxn08807), EC 3.1.1.5
   H2O + 1-Acyl-sn-glycero-3-phosphoethanolamine hexadec-9-enoyl <-> H+ + Glycerophosphoethanolamine + hexadecenoate  (cytosol)
   Genes: peg.3202 or peg.493

99. Lysophospholipase L1 (2-acylglycerophosphoethanolamine, n-C18:1) (periplasm) (rxn08809), EC 3.1.1.5
   H2O + L-2-Lysophosphatidylethanolamine <-> H+ + Glycerophosphoethanolamine + octadecenoate  (cytosol)
   Genes: peg.3202 or peg.493

100. Lysophospholipase L2 (2-acylglycerophosphoethanolamine, n-C18:1) (rxn08844), EC 3.1.1.5
   H2O + 2-Acyl-sn-glycero-3-phosphoethanolamine octadec-11-enoyl <-> H+ + Glycerophosphoethanolamine + octadecenoate  (cytosol)
   Genes: peg.3202 or peg.493

101. Lysophospholipase L1 (2-acylglycerophosphoethanolamine, n-C14:1) (periplasm) (rxn08805), EC 3.1.1.5
   H2O + 1-Acyl-sn-glycero-3-phosphoethanolamine tetradec-7-enoyl <-> H+ + Glycerophosphoethanolamine + tetradecenoate  (cytosol)
   Genes: peg.3202 or peg.493

102. Lysophospholipase L2 (2-acylglycerophosphoethanolamine, n-C14:1) (rxn08840), EC 3.1.1.5
   H2O + 2-Acyl-sn-glycero-3-phosphoethanolamine tetradec-7-enoyl <-> H+ + Glycerophosphoethanolamine + tetradecenoate  (cytosol)
   Genes: peg.3202 or peg.493

103. Lysophospholipase L2 (2-acylglycerophosphoethanolamine, n-C18:0) (rxn10372), EC 3.1.1.5
   H2O + 2-Acyl-sn-glycero-3-phosphoethanolamine (n-C18:0) <-> H+ + Glycerophosphoethanolamine + ocdca_C18H35O2  (cytosol)
   Genes: peg.3202 or peg.493

104. Lysophospholipase L1 (2-acylglycerophosphoethanolamine, n-C16:0) (periplasm) (rxn08806), EC 3.1.1.5
   H2O + 1-Acyl-sn-glycero-3-phosphoethanolamine hexadecanoyl <-> H+ + Palmitate + Glycerophosphoethanolamine  (cytosol)
   Genes: peg.3202 or peg.493

105. Lysophospholipase L1 (2-acylglycerophosphoglycerol, n-C16:0) (periplasm) (rxn08813), EC 3.1.1.5
   H2O + 1-Acyl-sn-glycero-3-phosphoglycerol hexadecanoyl <-> H+ + Palmitate + Glycerophosphoglycerol  (cytosol)
   Genes: peg.3202 or peg.493

106. Lysophospholipase L2 (2-acylglycerophosphotidate, n-C16:0) (rxn08820), EC 3.1.1.5
   H2O + 2-hexadecanoyl-sn-glycerol 3-phosphate <-> H+ + Glycerol-3-phosphate + Palmitate  (cytosol)
   Genes: peg.3202 or peg.493

107. Lysophospholipase L1 (2-acylglycerophosphotidate, n-C16:1) (periplasm) (rxn08800), EC 3.1.1.5
   H2O + 1-hexadec-9-enoyl-sn-glycerol 3-phosphate <-> H+ + Glycerol-3-phosphate + hexadecenoate  (cytosol)
   Genes: peg.3202 or peg.493

108. Lysophospholipase L2 (2-acylglycerophosphotidate, n-C18:1) (rxn08823), EC 3.1.1.5
   H2O + 2-octadec-11-enoyl-sn-glycerol 3-phosphate <-> H+ + Glycerol-3-phosphate + octadecenoate  (cytosol)
   Genes: peg.3202 or peg.493

109. Phosphatidylglycerol synthase (n-C18:0) (rxn09113), EC 2.7.8.5
   Glycerol-3-phosphate + CDP-1,2-dioctadecanoylglycerol <-> CMP + Phosphatidylglycerophosphate dioctadecanoyl  (cytosol)
   Genes: peg.2364

110. Lysophospholipase L1 (2-acylglycerophosphotidate, n-C18:0) (periplasm) (rxn10368), EC 3.1.1.5
   H2O + 1-octadecanoyl-sn-glycerol 3-phosphate <-> H+ + Glycerol-3-phosphate + ocdca_C18H35O2  (cytosol)
   Genes: peg.3202 or peg.493

111. glycerol-3-phosphate acyltransferase (C14:0) (rxn08547), EC 2.3.1.15
   Glycerol-3-phosphate + Myristoyl-ACP -> ACP + 1-tetradecanoyl-sn-glycerol 3-phosphate  (cytosol)
   Genes: peg.2477 and peg.600

112. 2-methylpropionyl-CoA:[acyl-carrier-protein] transferase (rxn05408), EC 2.3.1.0
   Isobutyryl-CoA + ACP <-> CoA + isobutyryl-ACP  (cytosol)
   Genes: peg.2194

113. 2-methylpropionyl-ACP:malonyl-[acyl-carrier-protein] C-acyltransferase (decarboxylating) (rxn05409), EC 2.3.1.0
   H+ + Malonyl-acyl-carrierprotein- + isobutyryl-ACP -> CO2 + ACP + 4-methyl-3-oxo-pentanoyl-ACP  (cytosol)
   Genes: (peg.2333 and peg.2478) or (peg.2478 and peg.2645)

114. 3-methylbutanoyl-CoA:[acyl-carrier-protein] transferase (rxn05383), EC 2.3.1.0
   Isovaleryl-CoA + ACP <-> CoA + isovaleryl-ACP  (cytosol)
   Genes: peg.2194

115. 3-methylbutanoyl-ACP:malonyl-[acyl-carrier-protein] C-acyltransferase (decarboxylating) (rxn05384), EC 2.3.1.0
   H+ + Malonyl-acyl-carrierprotein- + isovaleryl-ACP -> CO2 + ACP + 5-methyl-3-oxo-hexanoyl-ACP  (cytosol)
   Genes: (peg.2333 and peg.2478) or (peg.2478 and peg.2645)

116. 14-methyl-pentadecanoyl-ACP:[acyl-carrier-protein] transferase (rxn05456), EC 2.3.1.0
   CoA + 14-methyl-pentadecanoyl-ACP <-> fa6coa + ACP  (cytosol)
   Genes: peg.2194

117. isohexadecanoyl-1-acylglycerol-3-phosphate O-acyltransferase (rxn10219), EC 2.3.1.51
   fa6coa + 1-isohexadecanoyl-sn-glycerol 3-phosphate -> CoA + 1,2-diisohexadecanoyl-sn-glycerol 3-phosphate  (cytosol)
   Genes: peg.809

118. isohexadecanoyl-phosphatidate cytidylyltransferase (rxn10225), EC 2.7.7.41
   CTP + 1,2-diisohexadecanoyl-sn-glycerol 3-phosphate <-> PPi + CDP-1,2-diisohexadecanoylglycerol  (cytosol)
   Genes: peg.1720

119. isohexadecanoyl-CDPdiacylglycerol:sn-glycerol-3-phosphate 3-phosphatidyltransferase (rxn10264), EC 2.7.8.5
   Glycerol-3-phosphate + CDP-1,2-diisohexadecanoylglycerol <-> CMP + Diisohexadecanoylphosphatidylglycerophosphate  (cytosol)
   Genes: peg.2364

120. isohexadecanoyl-CDPdiacylglycerol-serine O-phosphatidyltransferase (rxn10231), EC 2.7.8.8
   L-Serine + CDP-1,2-diisohexadecanoylglycerol -> CMP + H+ + Diisohexadecanoylphosphatidylserine  (cytosol)
   Genes: peg.2162

121. isohexadecanoyl-phosphatidylserine decarboxylase (rxn10237), EC 4.1.1.65
   2 H+ + Diisohexadecanoylphosphatidylserine <-> CO2 + Diisohexadecanoylphosphatidylethanolamine  (cytosol)
   Genes: peg.2163

122. isohexadecanoyl-Diacylglycerol kinase (rxn10258), EC 2.7.1.107
   ATP + 1,2-Diisohexadecanoyl-sn-glycerol <-> ADP + 1,2-diisohexadecanoyl-sn-glycerol 3-phosphate  (cytosol)
   Genes: peg.248

123. isohexadecanoyl-glycerol-3-phosphate O-acyltransferase (rxn10210), EC 2.3.1.15
   Glycerol-3-phosphate + fa6coa -> CoA + 1-isohexadecanoyl-sn-glycerol 3-phosphate  (cytosol)
   Genes: peg.2477 and peg.600

124. 12-methyl-tridecanoyl-ACP:[acyl-carrier-protein] transferase (rxn05455), EC 2.3.1.0
   CoA + 12-methyl-tridecanoyl-ACP <-> fa1coa + ACP  (cytosol)
   Genes: peg.2194

125. isotetradecanoyl-glycerol-3-phosphate O-acyltransferase (rxn10207), EC 2.3.1.15
   Glycerol-3-phosphate + fa1coa -> CoA + 1-isotetradecanoyl-sn-glycerol 3-phosphate  (cytosol)
   Genes: peg.2477 and peg.600

126. isotetradecanoyl-1-acylglycerol-3-phosphate O-acyltransferase (rxn10216), EC 2.3.1.51
   fa1coa + 1-isotetradecanoyl-sn-glycerol 3-phosphate -> CoA + 1,2-diisotetradecanoyl-sn-glycerol 3-phosphate  (cytosol)
   Genes: peg.809

127. isotetradecanoyl-Diacylglycerol kinase (rxn10255), EC 2.7.1.107
   ATP + 1,2-Diisotetradecanoyl-sn-glycerol <-> ADP + 1,2-diisotetradecanoyl-sn-glycerol 3-phosphate  (cytosol)
   Genes: peg.248

128. isotetradecanoyl-phosphatidate cytidylyltransferase (rxn10222), EC 2.7.7.41
   CTP + 1,2-diisotetradecanoyl-sn-glycerol 3-phosphate <-> PPi + CDP-1,2-diisotetradecanoylglycerol  (cytosol)
   Genes: peg.1720

129. isotetradecanoyl-CDPdiacylglycerol:sn-glycerol-3-phosphate 3-phosphatidyltransferase (rxn10261), EC 2.7.8.5
   Glycerol-3-phosphate + CDP-1,2-diisotetradecanoylglycerol <-> CMP + Diisotetradecanoylphosphatidylglycerophosphate  (cytosol)
   Genes: peg.2364

130. isotetradecanoyl-CDPdiacylglycerol-serine O-phosphatidyltransferase (rxn10228), EC 2.7.8.8
   L-Serine + CDP-1,2-diisotetradecanoylglycerol -> CMP + H+ + Diisotetradecanoylphosphatidylserine  (cytosol)
   Genes: peg.2162

131. isotetradecanoyl-phosphatidylserine decarboxylase (rxn10234), EC 4.1.1.65
   2 H+ + Diisotetradecanoylphosphatidylserine <-> CO2 + Diisotetradecanoylphosphatidylethanolamine  (cytosol)
   Genes: peg.2163

132. hexadecanoyl-ACP:[acyl-carrier-protein] transferase (rxn05458), EC 2.3.1.2
   CoA + hexadecanoyl-acp <-> Palmitoyl-CoA + ACP  (cytosol)
   Genes: peg.2194

133. palmitoyl-glycerol-3-phosphate O-acyltransferase (rxn10202), EC 2.3.1.15
   Glycerol-3-phosphate + Palmitoyl-CoA -> CoA + 1-hexadecanoyl-sn-glycerol 3-phosphate  (cytosol)
   Genes: peg.2477 and peg.600

134. Lysophospholipase L1 (2-acylglycerophosphotidate, n-C16:0) (periplasm) (rxn08799), EC 3.1.1.5
   H2O + 1-hexadecanoyl-sn-glycerol 3-phosphate <-> H+ + Glycerol-3-phosphate + Palmitate  (cytosol)
   Genes: peg.3202 or peg.493

135. Lysophospholipase L2 (2-acylglycerophosphotidate, n-C14:0) (rxn08818), EC 3.1.1.5
   H2O + 2-tetradecanoyl-sn-glycerol 3-phosphate <-> H+ + Glycerol-3-phosphate + Myristic acid  (cytosol)
   Genes: peg.3202 or peg.493

136. isoheptadecanoyl-CDPdiacylglycerol:sn-glycerol-3-phosphate 3-phosphatidyltransferase (rxn10259), EC 2.7.8.5
   Glycerol-3-phosphate + CDP-1,2-diisoheptadecanoylglycerol <-> CMP + Diisoheptadecanoylphosphatidylglycerophosphate  (cytosol)
   Genes: peg.2364

137. isoheptadecanoyl-Phosphatidylglycerophosphate phosphohydrolase (rxn10265), EC 3.1.3.27
   H2O + Diisoheptadecanoylphosphatidylglycerophosphate -> Phosphate + H+ + Diisoheptadecanoylphosphatidylglycerol  (cytosol)
   Genes: INITIAL GAP FILLING

138. isoheptadecanoyl-cardiolipin synthase (rxn10337)
   2 Diisoheptadecanoylphosphatidylglycerol <-> Glycerol + Isoheptadecanoylcardiolipin (B. subtilis)  (cytosol)
   Genes: peg.2319

139. isohexadecanoyl-cardiolipin synthase (rxn10342)
   2 Diisohexadecanoylphosphatidylglycerol <-> Glycerol + Isohexadecanoylcardiolipin (B. subtilis)  (cytosol)
   Genes: peg.2319

140. isopentadecanoyl-cardiolipin synthase (rxn10340)
   2 Diisopentadecanoylphosphatidylglycerol <-> Glycerol + Isopentadecanoylcardiolipin (B. subtilis)  (cytosol)
   Genes: peg.2319

141. isotetradecanoyl-cardiolipin synthase (rxn10339)
   2 Diisotetradecanoylphosphatidylglycerol <-> Glycerol + Isotetradecanoylcardiolipin (B. subtilis)  (cytosol)
   Genes: peg.2319

142. palmitoyl-cardiolipin synthase (rxn10334)
   2 Phosphatidylglycerol dihexadecanoyl <-> Glycerol + Palmitoylcardiolipin (B. subtilis)  (cytosol)
   Genes: peg.2319

143. Glycerophosphodiester phosphodiesterase (Glycerophosphoglycerol) (rxn08669), EC 3.1.4.46
   H2O + Glycerophosphoglycerol <-> Glycerol-3-phosphate + Glycerol  (cytosol)
   Genes: peg.1712 or peg.3746 or peg.4393 or peg.4901 or peg.5349

144. isopentadecanoyl-glycerol-3-phosphate O-acyltransferase (rxn10208), EC 2.3.1.15
   Glycerol-3-phosphate + fa3coa -> CoA + 1-isopentadecanoyl-sn-glycerol 3-phosphate  (cytosol)
   Genes: peg.2477 and peg.600

145. isopentadecanoyl-1-acylglycerol-3-phosphate O-acyltransferase (rxn10217), EC 2.3.1.51
   fa3coa + 1-isopentadecanoyl-sn-glycerol 3-phosphate -> CoA + 1,2-diisopentadecanoyl-sn-glycerol 3-phosphate  (cytosol)
   Genes: peg.809

146. isopentadecanoyl-phosphatidate cytidylyltransferase (rxn10223), EC 2.7.7.41
   CTP + 1,2-diisopentadecanoyl-sn-glycerol 3-phosphate <-> PPi + CDP-1,2-diisopentadecanoylglycerol  (cytosol)
   Genes: peg.1720

147. isopentadecanoyl-CDPdiacylglycerol:sn-glycerol-3-phosphate 3-phosphatidyltransferase (rxn10262), EC 2.7.8.5
   Glycerol-3-phosphate + CDP-1,2-diisopentadecanoylglycerol <-> CMP + Diisopentadecanoylphosphatidylglycerophosphate  (cytosol)
   Genes: peg.2364

148. isopentadecanoyl-CDPdiacylglycerol-serine O-phosphatidyltransferase (rxn10229), EC 2.7.8.8
   L-Serine + CDP-1,2-diisopentadecanoylglycerol -> CMP + H+ + Diisopentadecanoylphosphatidylserine  (cytosol)
   Genes: peg.2162

149. isopentadecanoyl-phosphatidylserine decarboxylase (rxn10235), EC 4.1.1.65
   2 H+ + Diisopentadecanoylphosphatidylserine <-> CO2 + Diisopentadecanoylphosphatidylethanolamine  (cytosol)
   Genes: peg.2163

150. isopentadecanoyl-Diacylglycerol kinase (rxn10256), EC 2.7.1.107
   ATP + 1,2-Diisopentadecanoyl-sn-glycerol <-> ADP + 1,2-diisopentadecanoyl-sn-glycerol 3-phosphate  (cytosol)
   Genes: peg.248

151. glycerol-3-phosphate dehydrogenase (ubiquinone-8) (rxn08556), EC 1.1.99.5
   Glycerol-3-phosphate + Ubiquinone-8 -> Glycerone-phosphate + Ubiquinol-8  (cytosol)
   Genes: peg.3213 or peg.4085

152. Glycerone phosphate phosphohydrolase (alkaline optimum) (rxn00743), EC 3.1.3.1
   H2O + Glycerone-phosphate -> Phosphate + H+ + Glycerone  (cytosol)
   Genes: peg.551

153. Phosphatidylglycerol synthase (n-C12:0) (rxn09108), EC 2.7.8.5
   Glycerol-3-phosphate + CDP-1,2-didodecanoylglycerol <-> CMP + Phosphatidylglycerophosphate didodecanoyl  (cytosol)
   Genes: peg.2364

154. anteisoheptadecanoyl-glycerol-3-phosphate O-acyltransferase (rxn10206), EC 2.3.1.15
   Glycerol-3-phosphate + fa12coa -> CoA + 1-anteisoheptadecanoyl-sn-glycerol 3-phosphate  (cytosol)
   Genes: peg.2477 and peg.600

155. anteisoheptadecanoyl-1-acylglycerol-3-phosphate O-acyltransferase (rxn10215), EC 2.3.1.51
   fa12coa + 1-anteisoheptadecanoyl-sn-glycerol 3-phosphate -> CoA + 1,2-dianteisoheptadecanoyl-sn-glycerol 3-phosphate  (cytosol)
   Genes: peg.809

156. anteisoheptadecanoyl-phosphatidate cytidylyltransferase (rxn10221), EC 2.7.7.41
   CTP + 1,2-dianteisoheptadecanoyl-sn-glycerol 3-phosphate <-> PPi + CDP-1,2-dianteisoheptadecanoylglycerol  (cytosol)
   Genes: peg.1720

157. anteisoheptadecanoyl-CDPdiacylglycerol-serine O-phosphatidyltransferase (rxn10227), EC 2.7.8.8
   L-Serine + CDP-1,2-dianteisoheptadecanoylglycerol -> CMP + H+ + Dianteisoheptadecanoylphosphatidylserine  (cytosol)
   Genes: peg.2162

158. anteisoheptadecanoyl-phosphatidylserine decarboxylase (rxn10233), EC 4.1.1.65
   2 H+ + Dianteisoheptadecanoylphosphatidylserine <-> CO2 + Dianteisoheptadecanoylphosphatidylethanolamine  (cytosol)
   Genes: peg.2163

159. Biomass (bio00027)
   40 H2O + 40 ATP + 3.5966e-06 NAD + 3.21316e-06 NADP + 3.11643e-06 CoA + 1.35281e-05 PPi + 3.04081e-06 FAD + 9.67867e-06 Pyridoxal phosphate + 5.9673e-06 S-Adenosyl-L-methionine + 6.88137e-06 AMP + 4.329e-05 Mn2+ + 5.39898e-06 GDP + 3.663e-05 Zn2+ + 4.57875e-06 GTP + 7.39426e-06 CMP + 2.48016e-05 Sulfate + 4.96032e-06 CTP + 5.62873e-06 TPP + 3.77929e-05 Cu2+ + 5.95238e-05 Ca2+ + 5.37461e-06 Tetrahydrofolate + 5.93754e-06 CDP + 6.80272e-05 Cl- + 6.57722e-06 GMP + 4.03551e-05 Co2+ + 1.50789e-06 Calomide + 5.0551e-06 10-Formyltetrahydrofolate + 6.10501e-05 K+ + 6.33232e-06 Riboflavin + 9.92063e-05 Mg + 1.60875e-05 Spermidine + 5.20996e-06 5-Methyltetrahydrofolate + 6.76407e-05 Bactoprenyl diphosphate + 4.2517e-05 Fe2+ + 4.2517e-05 fe3 + 0.025 DNA + 0.05 mRNA + 0.5 Protein + 6.66933e-06 ACP + 3.39167e-06 2-Demethylmenaquinone 8 + 1.49844e-05 core oligosaccharide lipid A + 3.32535e-06 Menaquinone 8 + 1.67336e-05 phosphatidylethanolamine dioctadecanoyl + 3.27955e-06 Ubiquinone-8 + 3.15338e-05 Peptidoglycan polymer (n subunits) + 1.73853e-05 Diisoheptadecanoylphosphatidylethanolamine + 1.73853e-05 Dianteisoheptadecanoylphosphatidylethanolamine + 8.54993e-06 Stearoylcardiolipin (B. subtilis) + 8.89047e-06 Isoheptadecanoylcardiolipin (B. subtilis) + 8.89047e-06 Anteisoheptadecanoylcardiolipin (B. subtilis) -> 40 ADP + 40 Phosphate + 40 H+ + 1.50789e-06 Dimethylbenzimidazole + 1.50789e-06 Cobinamide + Biomass + 6.66933e-06 apo-ACP + 3.15338e-05 Peptidoglycan polymer (n-1 subunits)  (cytosol)
   Genes: BOF

160. Peptidoglycan subunit synthesis (rxn10199)
   Undecaprenyl-diphospho-N-acetylmuramoyl--N-acetylglucosamine-L-ala-D-glu-meso-2-6-diaminopimeloyl-D-ala-D-ala + Peptidoglycan polymer (n-1 subunits) <-> Bactoprenyl diphosphate + Peptidoglycan polymer (n subunits)  (cytosol)
   Genes: peg.1353 or peg.1682 or peg.4322 or peg.871

161. anteisoheptadecanoyl-CDPdiacylglycerol:sn-glycerol-3-phosphate 3-phosphatidyltransferase (rxn10260), EC 2.7.8.5
   Glycerol-3-phosphate + CDP-1,2-dianteisoheptadecanoylglycerol <-> CMP + Dianteisoheptadecanoylphosphatidylglycerophosphate  (cytosol)
   Genes: peg.2364

162. anteisoheptadecanoyl-Phosphatidylglycerophosphate phosphohydrolase (rxn10266), EC 3.1.3.27
   H2O + Dianteisoheptadecanoylphosphatidylglycerophosphate -> Phosphate + H+ + Dianteisoheptadecanoylphosphatidylglycerol  (cytosol)
   Genes: INITIAL GAP FILLING

163. anteisoheptadecanoyl-cardiolipin synthase (rxn10338)
   2 Dianteisoheptadecanoylphosphatidylglycerol <-> Glycerol + Anteisoheptadecanoylcardiolipin (B. subtilis)  (cytosol)
   Genes: peg.2319

164. anteisopentadecanoyl-cardiolipin synthase (rxn10341)
   2 Dianteisopentadecanoylphosphatidylglycerol <-> Glycerol + Anteisopentadecanoylcardiolipin (B. subtilis)  (cytosol)
   Genes: peg.2319

165. stearoyl-cardiolipin synthase (rxn10336)
   2 Phosphatidylglycerol dioctadecanoyl <-> Glycerol + Stearoylcardiolipin (B. subtilis)  (cytosol)
   Genes: peg.2319

166. myristoyl-cardiolipin synthase (rxn10335)
   2 Phosphatidylglycerol ditetradecanoyl <-> Glycerol + Myristoylcardiolipin (B. subtilis)  (cytosol)
   Genes: peg.2319

167. anteisoheptadecanoyl-Diacylglycerol kinase (rxn10254), EC 2.7.1.107
   ATP + 1,2-Dianteisoheptadecanoyl-sn-glycerol <-> ADP + 1,2-dianteisoheptadecanoyl-sn-glycerol 3-phosphate  (cytosol)
   Genes: peg.248

168. Lysophospholipase L1 (2-acylglycerophosphotidate, n-C12:0) (periplasm) (rxn08796), EC 3.1.1.5
   H2O + 1-dodecanoyl-sn-glycerol 3-phosphate <-> H+ + Glycerol-3-phosphate + ddca  (cytosol)
   Genes: peg.3202 or peg.493

169. Lysophospholipase L2 (2-acylglycerophosphotidate, n-C18:0) (rxn08822), EC 3.1.1.5
   H2O + 2-octadecanoyl-sn-glycerol 3-phosphate <-> H+ + Glycerol-3-phosphate + ocdca  (cytosol)
   Genes: peg.3202 or peg.493

170. myristoyl-glycerol-3-phosphate O-acyltransferase (rxn10203), EC 2.3.1.15
   Glycerol-3-phosphate + Myristoyl-CoA -> CoA + 1-tetradecanoyl-sn-glycerol 3-phosphate  (cytosol)
   Genes: peg.2477 and peg.600

171. myristoyl-1-acylglycerol-3-phosphate O-acyltransferase (rxn10212), EC 2.3.1.51
   Myristoyl-CoA + 1-tetradecanoyl-sn-glycerol 3-phosphate -> CoA + 1,2-ditetradecanoyl-sn-glycerol 3-phosphate  (cytosol)
   Genes: peg.809

172. CDP-diacylglycerol synthetase (n-C14:0) (rxn08307), EC 2.7.7.41
   CTP + 1,2-ditetradecanoyl-sn-glycerol 3-phosphate <-> PPi + CDP-1,2-ditetradecanoylglycerol  (cytosol)
   Genes: peg.1720

173. Phosphatidylserine syntase (n-C14:0) (rxn09206), EC 2.7.8.8
   L-Serine + CDP-1,2-ditetradecanoylglycerol -> CMP + H+ + phosphatidylserine ditetradecanoyl  (cytosol)
   Genes: peg.2162

174. Phosphatidylserine decarboxylase (n-C14:0) (rxn09198), EC 4.1.1.65
   2 H+ + phosphatidylserine ditetradecanoyl <-> CO2 + phosphatidylethanolamine ditetradecanoyl  (cytosol)
   Genes: peg.2163

175. Phosphatidylglycerol synthase (n-C14:0) (rxn09109), EC 2.7.8.5
   Glycerol-3-phosphate + CDP-1,2-ditetradecanoylglycerol <-> CMP + Phosphatidylglycerophosphate ditetradecanoyl  (cytosol)
   Genes: peg.2364

176. diacylglycerol kinase (n-C14:0) (rxn08295), EC 2.7.1.107
   ATP + 1,2-Diacyl-sn-glycerol ditetradecanoyl <-> ADP + 1,2-ditetradecanoyl-sn-glycerol 3-phosphate  (cytosol)
   Genes: peg.248

177. Lysophospholipase L1 (2-acylglycerophosphotidate, n-C14:0) (periplasm) (rxn08797), EC 3.1.1.5
   H2O + 1-tetradecanoyl-sn-glycerol 3-phosphate <-> H+ + Glycerol-3-phosphate + Myristic acid  (cytosol)
   Genes: peg.3202 or peg.493

178. glycerol-3-phosphate acyltransferase (C16:0) (rxn08549), EC 2.3.1.15
   Glycerol-3-phosphate + Palmitoyl-ACP -> ACP + 1-hexadecanoyl-sn-glycerol 3-phosphate  (cytosol)
   Genes: peg.2477 and peg.600

179. 13-methyl-tetra-decanoyl-ACP:[acyl-carrier-protein] transferase (rxn05453), EC 2.3.1.0
   CoA + 13-methyl-tetra-decanoyl-ACP <-> fa3coa + ACP  (cytosol)
   Genes: peg.2194

180. 12-methyl-tetra-decanoyl-ACP:[acyl-carrier-protein] transferase (rxn05451), EC 2.3.1.0
   CoA + 12-methyl-tetra-decanoyl-ACP <-> fa4coa + ACP  (cytosol)
   Genes: peg.2194

181. anteisopentadecanoyl-glycerol-3-phosphate O-acyltransferase (rxn10209), EC 2.3.1.15
   Glycerol-3-phosphate + fa4coa -> CoA + 1-anteisopentadecanoyl-sn-glycerol 3-phosphate  (cytosol)
   Genes: peg.2477 and peg.600

182. anteisopentadecanoyl-1-acylglycerol-3-phosphate O-acyltransferase (rxn10218), EC 2.3.1.51
   fa4coa + 1-anteisopentadecanoyl-sn-glycerol 3-phosphate -> CoA + 1,2-dianteisopentadecanoyl-sn-glycerol 3-phosphate  (cytosol)
   Genes: peg.809

183. anteisopentadecanoyl-Diacylglycerol kinase (rxn10257), EC 2.7.1.107
   ATP + 1,2-Dianteisopentadecanoyl-sn-glycerol <-> ADP + 1,2-dianteisopentadecanoyl-sn-glycerol 3-phosphate  (cytosol)
   Genes: peg.248

184. anteisopentadecanoyl-phosphatidate cytidylyltransferase (rxn10224), EC 2.7.7.41
   CTP + 1,2-dianteisopentadecanoyl-sn-glycerol 3-phosphate <-> PPi + CDP-1,2-dianteisopentadecanoylglycerol  (cytosol)
   Genes: peg.1720

185. anteisopentadecanoyl-CDPdiacylglycerol-serine O-phosphatidyltransferase (rxn10230), EC 2.7.8.8
   L-Serine + CDP-1,2-dianteisopentadecanoylglycerol -> CMP + H+ + Dianteisopentadecanoylphosphatidylserine  (cytosol)
   Genes: peg.2162

186. anteisopentadecanoyl-phosphatidylserine decarboxylase (rxn10236), EC 4.1.1.65
   2 H+ + Dianteisopentadecanoylphosphatidylserine <-> CO2 + Dianteisopentadecanoylphosphatidylethanolamine  (cytosol)
   Genes: peg.2163

187. anteisopentadecanoyl-CDPdiacylglycerol:sn-glycerol-3-phosphate 3-phosphatidyltransferase (rxn10263), EC 2.7.8.5
   Glycerol-3-phosphate + CDP-1,2-dianteisopentadecanoylglycerol <-> CMP + Dianteisopentadecanoylphosphatidylglycerophosphate  (cytosol)
   Genes: peg.2364

188. 2-methylbutanoyl-CoA:[acyl-carrier-protein] transferase (rxn05358), EC 2.3.1.0
   2-Methylbutyryl-CoA + ACP <-> CoA + 2-methylbutyryl-ACP  (cytosol)
   Genes: peg.2194

189. 4-methyl-3-oxo-hexanoyl-ACP:malonyl-[acyl-carrier-protein] C-acyltransferase (decarboxylating) (rxn05359), EC 2.3.1.0
   H+ + Malonyl-acyl-carrierprotein- + 2-methylbutyryl-ACP -> CO2 + ACP + 4-methyl-3-oxo-hexanoyl-ACP  (cytosol)
   Genes: (peg.2333 and peg.2478) or (peg.2478 and peg.2645)

190. tetradecanoyl-ACP:[acyl-carrier-protein] transferase (rxn05457), EC 2.3.1.1
   CoA + Myristoyl-ACP <-> Myristoyl-CoA + ACP  (cytosol)
   Genes: peg.2194

191. 14-methyl-hexa-decanoyl-ACP:[acyl-carrier-protein] transferase (rxn05452), EC 2.3.1.0
   CoA + 14-methyl-hexa-decanoyl-ACP <-> fa12coa + ACP  (cytosol)
   Genes: peg.2194

192. 15-methyl-hexa-decanoyl-ACP:[acyl-carrier-protein] transferase (rxn05454), EC 2.3.1.0
   CoA + 15-methyl-hexa-decanoyl-ACP <-> fa11coa + ACP  (cytosol)
   Genes: peg.2194

193. isoheptadecanoyl-1-acylglycerol-3-phosphate O-acyltransferase (rxn10214), EC 2.3.1.51
   fa11coa + 1-isoheptadecanoyl-sn-glycerol 3-phosphate -> CoA + 1,2-diisoheptadecanoyl-sn-glycerol 3-phosphate  (cytosol)
   Genes: peg.809

194. isoheptadecanoyl-Diacylglycerol kinase (rxn10253), EC 2.7.1.107
   ATP + 1,2-Diisoheptadecanoyl-sn-glycerol <-> ADP + 1,2-diisoheptadecanoyl-sn-glycerol 3-phosphate  (cytosol)
   Genes: peg.248

195. isoheptadecanoyl-phosphatidate cytidylyltransferase (rxn10220), EC 2.7.7.41
   CTP + 1,2-diisoheptadecanoyl-sn-glycerol 3-phosphate <-> PPi + CDP-1,2-diisoheptadecanoylglycerol  (cytosol)
   Genes: peg.1720

196. isoheptadecanoyl-CDPdiacylglycerol-serine O-phosphatidyltransferase (rxn10226), EC 2.7.8.8
   L-Serine + CDP-1,2-diisoheptadecanoylglycerol -> CMP + H+ + Diisoheptadecanoylphosphatidylserine  (cytosol)
   Genes: peg.2162

197. isoheptadecanoyl-phosphatidylserine decarboxylase (rxn10232), EC 4.1.1.65
   2 H+ + Diisoheptadecanoylphosphatidylserine <-> CO2 + Diisoheptadecanoylphosphatidylethanolamine  (cytosol)
   Genes: peg.2163

198. isoheptadecanoyl-glycerol-3-phosphate O-acyltransferase (rxn10205), EC 2.3.1.15
   Glycerol-3-phosphate + fa11coa -> CoA + 1-isoheptadecanoyl-sn-glycerol 3-phosphate  (cytosol)
   Genes: peg.2477 and peg.600

199. stearyl-ACP:[acyl-carrier-protein] transferase (rxn05459), EC 2.3.1.3
   CoA + Octodecanoyl-ACP <-> strcoa + ACP  (cytosol)
   Genes: peg.2194

200. stearoyl-1-acylglycerol-3-phosphate O-acyltransferase (rxn10213), EC 2.3.1.51
   strcoa + 1-octadecanoyl-sn-glycerol 3-phosphate -> CoA + 1,2-dioctadecanoyl-sn-glycerol 3-phosphate  (cytosol)
   Genes: peg.809

201. CDP-diacylglycerol synthetase (n-C18:0) (rxn08311), EC 2.7.7.41
   CTP + 1,2-dioctadecanoyl-sn-glycerol 3-phosphate <-> PPi + CDP-1,2-dioctadecanoylglycerol  (cytosol)
   Genes: peg.1720

202. Phosphatidylserine syntase (n-C18:0) (rxn09210), EC 2.7.8.8
   L-Serine + CDP-1,2-dioctadecanoylglycerol -> CMP + H+ + phosphatidylserine dioctadecanoyl  (cytosol)
   Genes: peg.2162

203. Phosphatidylserine decarboxylase (n-C18:0) (rxn09202), EC 4.1.1.65
   2 H+ + phosphatidylserine dioctadecanoyl <-> CO2 + phosphatidylethanolamine dioctadecanoyl  (cytosol)
   Genes: peg.2163

204. diacylglycerol kinase (n-C18:0) (rxn08299), EC 2.7.1.107
   ATP + 1,2-Diacyl-sn-glycerol dioctadecanoyl <-> ADP + 1,2-dioctadecanoyl-sn-glycerol 3-phosphate  (cytosol)
   Genes: peg.248

205. stearoyl-glycerol-3-phosphate O-acyltransferase (rxn10204), EC 2.3.1.15
   Glycerol-3-phosphate + strcoa -> CoA + 1-octadecanoyl-sn-glycerol 3-phosphate  (cytosol)
   Genes: peg.2477 and peg.600

206. Lysophospholipase L1 (2-acylglycerophosphotidate, n-C18:0) (periplasm) (rxn08801), EC 3.1.1.5
   H2O + 1-octadecanoyl-sn-glycerol 3-phosphate <-> H+ + Glycerol-3-phosphate + ocdca  (cytosol)
   Genes: peg.3202 or peg.493

207. Phosphatidylglycerol synthase (n-C16:0) (rxn09111), EC 2.7.8.5
   Glycerol-3-phosphate + CDP-1,2-dihexadecanoylglycerol <-> CMP + Phosphatidylglycerophosphate dihexadecanoyl  (cytosol)
   Genes: peg.2364

208. Lysophospholipase L2 (2-acylglycerophosphotidate, n-C18:0) (rxn10371), EC 3.1.1.5
   H2O + 2-octadecanoyl-sn-glycerol 3-phosphate <-> H+ + Glycerol-3-phosphate + ocdca_C18H35O2  (cytosol)
   Genes: peg.3202 or peg.493

209. glycerol-3-phosphate acyltransferase (C14:1) (rxn08548), EC 2.3.1.15
   Glycerol-3-phosphate + Tetradecenoyl-ACP -> ACP + 1-tetradec-7-enoyl-sn-glycerol 3-phosphate  (cytosol)
   Genes: peg.2477 and peg.600

210. 1-tetradec-7-enoyl-sn-glycerol 3-phosphate O-acyltransferase (n-C14:1) (rxn08085), EC 2.3.1.51
   Tetradecenoyl-ACP + 1-tetradec-7-enoyl-sn-glycerol 3-phosphate -> ACP + 1,2-ditetradec-7-enoyl-sn-glycerol 3-phosphate  (cytosol)
   Genes: peg.809

211. diacylglycerol kinase (n-C14:1) (rxn08296), EC 2.7.1.107
   ATP + 1,2-Diacyl-sn-glycerol ditetradec-7-enoyl <-> ADP + 1,2-ditetradec-7-enoyl-sn-glycerol 3-phosphate  (cytosol)
   Genes: peg.248

212. CDP-diacylglycerol synthetase (n-C14:1) (rxn08308), EC 2.7.7.41
   CTP + 1,2-ditetradec-7-enoyl-sn-glycerol 3-phosphate <-> PPi + CDP-1,2-ditetradec-7-enoylglycerol  (cytosol)
   Genes: peg.1720

213. Phosphatidylserine syntase (n-C14:1) (rxn09207), EC 2.7.8.8
   L-Serine + CDP-1,2-ditetradec-7-enoylglycerol -> CMP + H+ + phosphatidylserine ditetradec-7-enoyl  (cytosol)
   Genes: peg.2162

214. Phosphatidylserine decarboxylase (n-C14:1) (rxn09199), EC 4.1.1.65
   2 H+ + phosphatidylserine ditetradec-7-enoyl <-> CO2 + phosphatidylethanolamine ditetradec-7-enoyl  (cytosol)
   Genes: peg.2163

215. Phosphatidylglycerol synthase (n-C14:1) (rxn09110), EC 2.7.8.5
   Glycerol-3-phosphate + CDP-1,2-ditetradec-7-enoylglycerol <-> CMP + Phosphatidylglycerophosphate ditetradec-7-enoyl  (cytosol)
   Genes: peg.2364